SGB_006 (petemeng/metagenomics-best-practices): L-phenylalanine degradation VI (Stickland reaction)
Organism: an organism or community that the file does not name
18 reactions and 3 genes.

- NAD + PLCT ⇌ H+ + NADH + Phenylpyruvate in the cytosol. Phenyllactate:NAD+ oxidoreductase (EC 1.1.1.110), encoded by SGB_006__k141_19500_2.
- 2-Oxoglutarate + L-Phenylalanine ⇌ L-Glutamate + Phenylpyruvate in the cytosol. L-Phenylalanine:2-oxoglutarate aminotransferase (EC 2.6.1.1), encoded by SGB_006__k141_36432_2 or SGB_006__k141_54292_2.
- 2-Oxoglutarate + L-Aspartate ⇌ Oxaloacetate + L-Glutamate in the cytosol. L-Aspartate:2-oxoglutarate aminotransferase (EC 2.6.1.1), encoded by SGB_006__k141_36432_2 or SGB_006__k141_54292_2.
- 2-Oxoglutarate + L-Tryptophan ⇌ L-Glutamate + Indolepyruvate in the cytosol. L-Tryptophan:2-oxoglutarate aminotransferase (EC 2.6.1.1, 2.6.1.57, 2.6.1.27), encoded by SGB_006__k141_36432_2 or SGB_006__k141_54292_2.
- 2-Oxoglutarate + L-Tyrosine ⇌ L-Glutamate + p-hydroxyphenylpyruvate in the cytosol. L-Tyrosine:2-oxoglutarate aminotransferase (EC 2.6.1.1), encoded by SGB_006__k141_36432_2 or SGB_006__k141_54292_2.
- 2-Oxoglutarate + L-Cysteine ⇌ L-Glutamate + Mercaptopyruvate in the cytosol. L-Cysteine:2-oxoglutarate aminotransferase (EC 2.6.1.1), encoded by SGB_006__k141_36432_2 or SGB_006__k141_54292_2.
- 2-Oxoglutarate + L-Cysteate ⇌ L-Glutamate + 3-Sulfopyruvate in the cytosol. L-Cysteate:2-oxoglutarate aminotransferase (EC 2.6.1.1), encoded by SGB_006__k141_36432_2 or SGB_006__k141_54292_2.
- 2-Oxoglutarate + 3-Sulfinoalanine ⇌ L-Glutamate + 3-Sulfinopyruvate in the cytosol. 3-Sulfino-L-alanine:2-oxoglutarate aminotransferase (EC 2.6.1.1), encoded by SGB_006__k141_36432_2 or SGB_006__k141_54292_2.
- 2-Oxoglutarate + 5-Hydroxy-L-tryptophan ⇌ L-Glutamate + 5-Hydroxyindolepyruvate in the cytosol. 5-Hydroxy-L-tryptophan:2-oxoglutarate aminotransferase (EC 2.6.1.1, 2.6.1.57, 2.6.1.27), encoded by SGB_006__k141_36432_2 or SGB_006__k141_54292_2.
- L-Glutamate + 4-methylthio 2-oxobutyrate ⇌ L-Methionine + 2-Oxoglutarate in the cytosol. 2-keto-4-methylthiobutyrate transamination (EC 2.6.1.1, 2.6.1.57, 2.6.1.27), encoded by SGB_006__k141_36432_2 or SGB_006__k141_54292_2.
- 2-Oxoglutarate + (2S,4R)-2-amino-4-hydroxypentanedioate ⇌ L-Glutamate + (2R)-2-hydroxy-4-oxopentanedioate in the cytosol. L-erythro-4-Hydroxyglutamate:2-oxoglutarate aminotransferase (EC 2.6.1.1), encoded by SGB_006__k141_36432_2 or SGB_006__k141_54292_2.
- NAD + HPL ⇌ H+ + NADH + p-hydroxyphenylpyruvate in the cytosol. 4-hydroxyphenyllactate:NAD+ oxidoreductase (EC 1.1.1.110), encoded by SGB_006__k141_19500_2.
- NAD + (R)-3-(4-Hydroxyphenyl)lactate ⇌ H+ + NADH + p-hydroxyphenylpyruvate in the cytosol. (R)-3-(4-hydroxyphenyl)lactate:NAD+ 2-oxidoreductase (EC 1.1.1.110), encoded by SGB_006__k141_19500_2.
- NADP + HPL ⇌ H+ + NADPH + p-hydroxyphenylpyruvate in the cytosol. 4-Hydroxyphenyllactate:NADP+ oxidoreductase (EC 1.1.1.110), encoded by SGB_006__k141_19500_2.
- NADP + (R)-3-(4-Hydroxyphenyl)lactate ⇌ H+ + NADPH + p-hydroxyphenylpyruvate in the cytosol. (R)-3-(4-hydroxyphenyl)lactate:NADP+ 2-oxidoreductase (EC 1.1.1.110), encoded by SGB_006__k141_19500_2.
- NAD + Indolelactate ⇌ H+ + NADH + Indolepyruvate in the cytosol. Indolelactate:NAD+ oxidoreductase (EC 1.1.1.110), encoded by SGB_006__k141_19500_2.
- Oxaloacetate + Pretyrosine ⇌ L-Aspartate + Prephenate in the cytosol. L-arogenate:2-oxoglutarate aminotransferase (EC 2.6.1.1, 2.6.1.57, 2.6.1.27), encoded by SGB_006__k141_36432_2 or SGB_006__k141_54292_2.
- NADP + PLCT ⇌ H+ + NADPH + Phenylpyruvate in the cytosol. Phenyllactate:NADP+ oxidoreductase (EC 1.1.1.110), encoded by SGB_006__k141_19500_2.